One subsystem of B_crossotus (behzadk/ParaGEM), a genome-scale metabolic model of an organism or community that the file does not name: 13 reactions and 12 genes.
The model file names no subsystems; reactions are grouped by the subsystem or pathway that their identifiers have in BiGG, VMH, KEGG or MetaCyc, so a group may be only a fragment of its pathway.

reaction | equation | compartment | EC | gene rule | PMID
Alanyl aminopeptidase (cys-gly) | Cys-Gly + H2O => L-Cysteine + Glycine | cytosol | 3.4.13.18 | EFF68663_1 or EFF69649_1 | -
Cysteine synthase  Thiosulfate | O-Acetyl-L-serine + Reduced thioredoxin + Thiosulfate <=> Acetate + L-Cysteine + H+ + Sulfite + Oxidized thioredoxin | cytosol | 2.5.1.47, 2.5.1.49, 4.2.99.8 | EFF68659_1 | -
Cysteine Desulfhydrase | L-Cysteine + H2O => Hydrogen sulfide + Ammonium + Pyruvate | cytosol | 4.4.1.8 | EFF69760_1 | -
Cysteine synthase | O-Acetyl-L-serine + Hydrogen sulfide => Acetate + L-Cysteine + H+ | cytosol | 2.5.1.65 | EFF67635_1 or EFF68659_1 | -
Cysteine desulfurase | L-Cysteine => L-Alanine + Sulfur | cytosol | - | EFF68298_1 | -
Cysteine transaminase | 2-Oxoglutarate + L-Cysteine <=> L-Glutamate + Mercaptopyruvate | cytosol | 2.6.1.3 | EFF68701_1 | -
Cysteine synthase | O-Acetyl-L-serine + Hydrogen sulfide => Acetate + L-Cysteine | cytosol | 2.5.1.47, 2.5.1.65 | EFF68659_1 | -
Sulfate adenyltransferase | ATP + GTP + H2O + Sulfate => Adenosine 5'-phosphosulfate + GDP + Phosphate + Diphosphate | cytosol | 2.7.7.4 | EFF69244_1 | -
Adenylyl-sulfate kinase | Adenosine 5'-phosphosulfate + ATP => ADP + H+ + 3'-Phosphoadenylyl sulfate | cytosol | 2.7.1.25 | EFF69507_1 | -
Phosphoadenylyl-sulfate reductase (thioredoxin) | 3'-Phosphoadenylyl sulfate + Reduced thioredoxin => 2 H+ + Adenosine 3',5'-bisphosphate + Sulfite + Oxidized thioredoxin | cytosol | 1.8.4.8 | EFF68467_1 | -
3',5'-bisphosphate nucleotidase | H2O + Adenosine 3',5'-bisphosphate => AMP + Phosphate | cytosol | 3.1.3.7 | - | -
Serine O-acetyltransferase | Acetyl-CoA + L-Serine <=> O-Acetyl-L-serine + CoA | cytosol | 2.3.1.30 | EFF68910_1 | -
O-acetyl-L-serine sulfhydrylase | O-Acetyl-L-serine + Thiosulfate => Acetate + S-Sulfo-L-cysteine | cytosol | 2.5.1.47 | EFF67999_1 or EFF68659_1 | -

Genes: EFF69507_1, EFF68659_1, EFF68663_1, EFF69649_1, EFF69760_1, EFF68298_1, EFF67635_1, EFF68701_1, EFF68467_1, EFF69244_1, EFF68910_1, EFF67999_1

Subsystem: Cysteine Metabolism